Citric Acid Cycle in an organism or community that the file does not name
Subsystem of SRR9220163.asm1 (Gibbons-Lab/2021_microbiome_course_data), a genome-scale metabolic model of an organism or community that the file does not name. It holds 8 reactions and 7 genes.
The model file names no subsystems; reactions are grouped by the subsystem or pathway that their identifiers have in BiGG, VMH, KEGG or MetaCyc, so a group may be only a fragment of its pathway.

1. 2-Oxogluterate dehydrogenase, EC 1.2.1.52, 1.2.4.2, 1.8.1.4, 2.3.1.61
   2-Oxoglutarate + CoA + NAD+ → CO2 + NADH + Succinyl-CoA  (cytosol)
   Genes: k141_49_49 or k141_49_50 or (k141_48_158 and k141_49_50) or (k141_49_49 and k141_49_50)

2. Succinyl-CoA synthetase (ADP-forming), EC 6.2.1.5
   ATP + CoA + Succinate ⇌ ADP + Phosphate + Succinyl-CoA  (cytosol)

3. FRD, EC 1.3.5.1
   FADH2 + Fumarate → FAD + Succinate  (cytosol)
   Genes: k141_15_323

4. Fumarate reductase
   Fumarate + Menaquinol 8 → Menaquinone 8 + Succinate  (cytosol)
   Genes: k141_15_323

5. Fumarate reductase, EC 1.3.99.1
   2-Demethylmenaquinol 8 + Fumarate → 2-Demethylmenaquinone 8 + Succinate  (cytosol)
   Genes: k141_15_323

6. Malate dehydrogenase, EC 1.1.1.299, 1.1.1.37
   L-Malate + NAD+ ⇌ H+ + NADH + Oxaloacetate  (cytosol)
   Genes: k141_30_75

7. 2 oxoglutarate decarboxylase, EC 4.1.1.71
   2-Oxoglutarate + H+ → CO2 + Succinic semialdehyde  (cytosol)
   Genes: k141_30_13 or k141_47_172

8. Succinate dehydrogenase, EC 1.3.5.1
   FADH2 + Fumarate → FAD + Succinate  (cytosol)
   Genes: k141_15_323

Genes: k141_49_49, k141_49_50, k141_48_158, k141_15_323, k141_30_75, k141_30_13, k141_47_172